One subsystem of SRR9205939.asm1 (Gibbons-Lab/2021_microbiome_course_data), a genome-scale metabolic model of an organism or community that the file does not name: 9 reactions and 9 genes.
The model file names no subsystems; reactions are grouped by the subsystem or pathway that their identifiers have in BiGG, VMH, KEGG or MetaCyc, so a group may be only a fragment of its pathway.

1. 2 Methylprop 2 enoyl CoA  2 Methylbut 2 enoyl CoA, EC 4.2.1.17
   Trans-2-Methylbut-2-enoyl-CoA + H2O => (S)-3-Hydroxy-2-methylbutyryl-CoA  (cytosol)
   Genes: k141_62_9

2. 3 hydroxyacyl CoA dehydrogenase  2 Methylacetoacetyl CoA, EC 1.1.1.178, 1.1.1.35
   (S)-3-Hydroxy-2-methylbutyryl-CoA + NAD+ <=> 2-Methyl-3-acetoacetyl-CoA + H+ + NADH  (cytosol)
   Genes: k141_65_28 or k141_87_178

3. 2-Methylacetyl-CoA thiolase, EC 2.3.1.16, 2.3.1.9
   2-Methyl-3-acetoacetyl-CoA + CoA => Acetyl-CoA + Propanoyl-CoA  (cytosol)

4. Methylcrotonoyl-CoA carboxylase, EC 6.4.1.4
   3-Methylbut-2-enoyl-CoA + ATP + Bicarbonate => 3-Methylglutaconyl-CoA + ADP + H+ + Phosphate  (cytosol)
   Genes: (k141_38_113 and k141_89_162) or (k141_89_162 and k141_89_164)

5. Methylglutaconyl-CoA hydratase, EC 4.2.1.18
   3-Methylglutaconyl-CoA + H2O <=> Hydroxymethylglutaryl CoA  (cytosol)

6. 2-oxoisovalerate dehydrogenase (acylating; 4-methyl-2-oxopentaoate), EC 1.2.1.25
   4-Methyl-2-oxopentanoate + CoA + NAD+ <=> CO2 + Isovaleryl-CoA + NADH  (cytosol)
   Genes: k141_28_9 or k141_3_26 or k141_81_35

7. 2-oxoisovalerate dehydrogenase (acylating; 3-methyl-2-oxobutanoate), EC 1.2.1.25
   3-Methyl-2-oxobutanoate + CoA + NAD+ => CO2 + Isobutyryl-CoA + NADH  (cytosol)
   Genes: k141_28_9 or k141_3_26 or k141_81_35

8. R02661
   FAD + Isobutyryl-CoA <=> 2-Methylprop-2-enoyl-CoA + FADH2  (cytosol)

9. 2-oxoisovalerate dehydrogenase (acylating; 3-methyl-2-oxopentanoate), EC 1.2.1.25
   (S)-3-Methyl-2-oxopentanoate + CoA + NAD+ => 2-Methylbutanoyl-CoA + CO2 + NADH  (cytosol)
   Genes: k141_28_9 or k141_3_26 or k141_81_35

Subsystem: Valine, leucine and isoleucine degradation